One subsystem of Published model iIT341, a genome-scale metabolic model of Helicobacter pylori 26695: 3 reactions and 3 genes.
The model file names no subsystems; reactions are grouped by the subsystem or pathway that their identifiers have in BiGG, VMH, KEGG or MetaCyc, so a group may be only a fragment of its pathway.

- FMN + H2O → Phosphate + Riboflavin in the cytosol. acid phosphatase (FMN) (EC 3.1.3.102, 3.1.3.2), encoded by HP0930.
- GTP + 3 H2O → 2,5-Diamino-6-hydroxy-4-(5'-phosphoribosylamino)-pyrimidine + Formate + 2 H+ + Diphosphate in the cytosol. GTP cyclohydrolase II, encoded by HP0802.
- 2,5-Diamino-6-hydroxy-4-(5'-phosphoribosylamino)-pyrimidine + H2O + H+ → 5-Amino-6-(5'-phosphoribosylamino)uracil + Ammonium in the cytosol. diaminohydroxyphosphoribosylaminopyrimidine deaminase, encoded by HP1505.

Genes: HP0930, HP1505, HP0802

Subsystem: Riboflavin metabolism